One subsystem of Ec_iAF1260 (sousamd/optimModels), a genome-scale metabolic model of Escherichia coli str. K-12 substr. MG1655: 307 reactions and 232 genes (part 2 of 2).

162. L homoserineserine efflux via proton symport
   L Homoserine [cytosol] + H [periplasm] → H [cytosol] + L Homoserine [periplasm]
   Genes: rhtA or rhtB

163. 3 3 hydroxyphenyl propionate transport via proton symport reversible periplasm
   3 3 hydroxy phenyl propionate [periplasm] + H [periplasm] ⇌ 3 3 hydroxy phenyl propionate [cytosol] + H [cytosol]
   Genes: mhpT

164. Hypoxanthine transport periplasm
   Hypoxanthine [periplasm] ⇌ Hypoxanthine [cytosol]

165. L idonate transport via proton symport reversible periplasm, EC 3.6.3
   H [periplasm] + L Idonate [periplasm] ⇌ H [cytosol] + L Idonate [cytosol]
   Genes: idnT

166. L isoleucine transport via ABC system periplasm
   ATP [cytosol] + H2O [cytosol] + L Isoleucine [periplasm] → ADP [cytosol] + H [cytosol] + L Isoleucine [cytosol] + Phosphate [cytosol]
   Genes: livF and livG and livH and livJ and livM

167. L isoleucine reversible transport via proton symport periplasm
   H [periplasm] + L Isoleucine [periplasm] ⇌ H [cytosol] + L Isoleucine [cytosol]
   Genes: brnQ

168. Namyo inositol symporter periplasm
   myo Inositol [periplasm] + Sodium [periplasm] → myo Inositol [cytosol] + Sodium [cytosol]
   Genes: yidK

169. inosine transport in via proton symport periplasm
   H [periplasm] + Inosine [periplasm] → H [cytosol] + Inosine [cytosol]
   Genes: nupG

170. inosine transport in via proton symport reversible periplasm
   H [periplasm] + Inosine [periplasm] ⇌ H [cytosol] + Inosine [cytosol]
   Genes: xapB

171. isethionate transport via ABC system periplasm
   ATP [cytosol] + H2O [cytosol] + Isethionic acid [periplasm] → ADP [cytosol] + H [cytosol] + Isethionic acid [cytosol] + Phosphate [cytosol]
   Genes: (tauA and tauB and tauC) or (ssuA and ssuB and ssuC)

172. KDO 2 lipid IV A transport via ABC system periplasm
   ATP [cytosol] + H2O [cytosol] + KDO 2 lipid IV A [cytosol] → ADP [cytosol] + H [cytosol] + Phosphate [cytosol] + KDO 2 lipid IV A [periplasm]
   Genes: msbA

173. L leucine transport via ABC system periplasm
   ATP [cytosol] + H2O [cytosol] + L Leucine [periplasm] → ADP [cytosol] + H [cytosol] + L Leucine [cytosol] + Phosphate [cytosol]
   Genes: (livF and livG and livH and livJ and livM) or (livF and livG and livH and livK and livM)

174. L leucine reversible transport via proton symport periplasm
   H [periplasm] + L Leucine [periplasm] ⇌ H [cytosol] + L Leucine [cytosol]
   Genes: brnQ

175. L Lyxose transport via proton symport periplasm
   H [periplasm] + L Lyxose [periplasm] → H [cytosol] + L Lyxose [cytosol]
   Genes: rhaT

176. L lactate reversible transport via proton symport periplasm
   H [periplasm] + L Lactate [periplasm] ⇌ H [cytosol] + L Lactate [cytosol]
   Genes: lldP or glcA

177. D Malate transport via proton symport 2 H periplasm
   2 H [periplasm] + D Malate [periplasm] → 2 H [cytosol] + D Malate [cytosol]
   Genes: dctA

178. maltohexaose transport via ABC system periplasm
   ATP [cytosol] + H2O [cytosol] + Maltohexaose [periplasm] → ADP [cytosol] + H [cytosol] + Maltohexaose [cytosol] + Phosphate [cytosol]
   Genes: malE and malF and malG and malK

179. maltopentaose transport via ABC system periplasm
   ATP [cytosol] + H2O [cytosol] + Maltopentaose [periplasm] → ADP [cytosol] + H [cytosol] + Maltopentaose [cytosol] + Phosphate [cytosol]
   Genes: malE and malF and malG and malK

180. Maltotriose transport via ABC system periplasm, EC 3.6.3
   ATP [cytosol] + H2O [cytosol] + Maltotriose [periplasm] → ADP [cytosol] + H [cytosol] + Maltotriose [cytosol] + Phosphate [cytosol]
   Genes: malE and malF and malG and malK

181. maltotetraose transport via ABC system periplasm, EC 3.6.3
   ATP [cytosol] + H2O [cytosol] + Maltotetraose [periplasm] → ADP [cytosol] + H [cytosol] + Maltotetraose [cytosol] + Phosphate [cytosol]
   Genes: malE and malF and malG and malK

182. maltose transport via ABC system periplasm, EC 3.6.3.19
   ATP [cytosol] + H2O [cytosol] + Maltose [periplasm] → ADP [cytosol] + H [cytosol] + Maltose [cytosol] + Phosphate [cytosol]
   Genes: malE and malF and malG and malK

183. maltose transport via PEPPyr PTS periplasm
   Phosphoenolpyruvate [cytosol] + Maltose [periplasm] → Maltose 6 phosphate [cytosol] + Pyruvate [cytosol]
   Genes: crr and malX and ptsH and ptsI

184. Malate transport via proton symport 2 H periplasm
   2 H [periplasm] + L Malate [periplasm] → 2 H [cytosol] + L Malate [cytosol]
   Genes: dctA

185. Malate transport via proton symport 3 H periplasm
   3 H [periplasm] + L Malate [periplasm] → 3 H [cytosol] + L Malate [cytosol]
   Genes: dcuB or dcuA

186. Mannose 6 phosphate transport via phosphate antiport periplasm
   2 Phosphate [cytosol] + D Mannose 6 phosphate [periplasm] → D Mannose 6 phosphate [cytosol] + 2 Phosphate [periplasm]
   Genes: uhpT

187. 2 O alpha mannosyl D glycerate transport via PEPPyr PTS periplasm
   Phosphoenolpyruvate [cytosol] + 2 alpha D Mannosyl D glycerate [periplasm] → 2 alpha D Mannosyl 6 phosphate D glycerate [cytosol] + Pyruvate [cytosol]
   Genes: mngA and ptsH and ptsI

188. D mannose transport via PEPPyr PTS periplasm
   Phosphoenolpyruvate [cytosol] + D Mannose [periplasm] → D Mannose 6 phosphate [cytosol] + Pyruvate [cytosol]
   Genes: manX and manY and manZ and ptsH and ptsI

189. D methionine transport via ABC system periplasm
   ATP [cytosol] + H2O [cytosol] + D Methionine [periplasm] → ADP [cytosol] + H [cytosol] + D Methionine [cytosol] + Phosphate [cytosol]
   Genes: metI and metN and metQ

190. L methionine S oxide transport via ABC system periplasm
   ATP [cytosol] + H2O [cytosol] + L Methionine Sulfoxide [periplasm] → ADP [cytosol] + H [cytosol] + L Methionine Sulfoxide [cytosol] + Phosphate [cytosol]

191. L methionine R oxide transport via ABC system periplasm
   ATP [cytosol] + H2O [cytosol] + L methionine R sulfoxide [periplasm] → ADP [cytosol] + H [cytosol] + L methionine R sulfoxide [cytosol] + Phosphate [cytosol]

192. L methionine transport via ABC system periplasm
   ATP [cytosol] + H2O [cytosol] + L Methionine [periplasm] → ADP [cytosol] + H [cytosol] + L Methionine [cytosol] + Phosphate [cytosol]
   Genes: metI and metN and metQ

193. S methylmethionine permease periplasm
   H [periplasm] + S Methyl L methionine [periplasm] → H [cytosol] + S Methyl L methionine [cytosol]
   Genes: mmuP

194. mannitol transport via PEPPyr PTS periplasm
   Phosphoenolpyruvate [cytosol] + D Mannitol [periplasm] → D Mannitol 1 phosphate [cytosol] + Pyruvate [cytosol]
   Genes: mtlA and ptsH and ptsI

195. manganese Mn2 transport in via proton symport periplasm
   H [periplasm] + Mn2 [periplasm] → H [cytosol] + Mn2 [cytosol]
   Genes: mntH

196. methanesulfonate transport via ABC system periplasm
   ATP [cytosol] + H2O [cytosol] + methanesulfonate [periplasm] → ADP [cytosol] + H [cytosol] + methanesulfonate [cytosol] + Phosphate [cytosol]
   Genes: ssuA and ssuB and ssuC

197. Nicotinic acid uptake periplasm
   Nicotinate [periplasm] → Nicotinate [cytosol]

198. NMN permease periplasm
   NMN [periplasm] → NMN [cytosol]
   Genes: pnuC

199. NMN transport via NMN glycohydrolase periplasm, EC 3.2.2.14
   H2O [cytosol] + NMN [periplasm] → H [cytosol] + Nicotinamide [cytosol] + alpha D Ribose 5 phosphate [cytosol]

200. Orotate transport via proton symport 2 H periplasm
   2 H [periplasm] + Orotate [periplasm] → 2 H [cytosol] + Orotate [cytosol]
   Genes: dctA

201. phosphatidate transport via ABC system n C120 periplasm
   ATP [cytosol] + H2O [cytosol] + 1 2 didodecanoyl sn glycerol 3 phosphate [cytosol] → ADP [cytosol] + H [cytosol] + Phosphate [cytosol] + 1 2 didodecanoyl sn glycerol 3 phosphate [periplasm]
   Genes: msbA

202. phosphatidate transport via ABC system n C140 periplasm
   ATP [cytosol] + H2O [cytosol] + 1 2 ditetradecanoyl sn glycerol 3 phosphate [cytosol] → ADP [cytosol] + H [cytosol] + Phosphate [cytosol] + 1 2 ditetradecanoyl sn glycerol 3 phosphate [periplasm]
   Genes: msbA

203. phosphatidate transport via ABC system n C141 periplasm
   ATP [cytosol] + H2O [cytosol] + 1 2 ditetradec 7 enoyl sn glycerol 3 phosphate [cytosol] → ADP [cytosol] + H [cytosol] + Phosphate [cytosol] + 1 2 ditetradec 7 enoyl sn glycerol 3 phosphate [periplasm]
   Genes: msbA

204. phosphatidate transport via ABC system n C160 periplasm
   ATP [cytosol] + H2O [cytosol] + 1 2 dihexadecanoyl sn glycerol 3 phosphate [cytosol] → ADP [cytosol] + H [cytosol] + Phosphate [cytosol] + 1 2 dihexadecanoyl sn glycerol 3 phosphate [periplasm]
   Genes: msbA

205. phosphatidate transport via ABC system n C161 periplasm
   ATP [cytosol] + H2O [cytosol] + 1 2 dihexadec 9 enoyl sn glycerol 3 phosphate [cytosol] → ADP [cytosol] + H [cytosol] + Phosphate [cytosol] + 1 2 dihexadec 9 enoyl sn glycerol 3 phosphate [periplasm]
   Genes: msbA

206. phosphatidate transport via ABC system n C180 periplasm
   ATP [cytosol] + H2O [cytosol] + 1 2 dioctadecanoyl sn glycerol 3 phosphate [cytosol] → ADP [cytosol] + H [cytosol] + Phosphate [cytosol] + 1 2 dioctadecanoyl sn glycerol 3 phosphate [periplasm]
   Genes: msbA

207. phosphatidate transport via ABC system n C181 periplasm
   ATP [cytosol] + H2O [cytosol] + 1 2 dioctadec 11 enoyl sn glycerol 3 phosphate [cytosol] → ADP [cytosol] + H [cytosol] + Phosphate [cytosol] + 1 2 dioctadec 11 enoyl sn glycerol 3 phosphate [periplasm]
   Genes: msbA

208. phenylacetaldehyde reversible transport via proton symport periplasm
   H [periplasm] + Phenylacetaldehyde [periplasm] ⇌ H [cytosol] + Phenylacetaldehyde [cytosol]

209. phosphatidylethanolamine transport via ABC system n C120 periplasm
   ATP [cytosol] + H2O [cytosol] + phosphatidylethanolamine didodecanoyl n C120 [cytosol] → ADP [cytosol] + H [cytosol] + Phosphate [cytosol] + phosphatidylethanolamine didodecanoyl n C120 [periplasm]
   Genes: msbA

210. phosphatidylethanolamine transport via ABC system n C140 periplasm
   ATP [cytosol] + H2O [cytosol] + phosphatidylethanolamine ditetradecanoyl n C140 [cytosol] → ADP [cytosol] + H [cytosol] + Phosphate [cytosol] + phosphatidylethanolamine ditetradecanoyl n C140 [periplasm]
   Genes: msbA

211. phosphatidylethanolamine transport via ABC system n C141 periplasm
   ATP [cytosol] + H2O [cytosol] + phosphatidylethanolamine ditetradec 7 enoyl n C141 [cytosol] → ADP [cytosol] + H [cytosol] + Phosphate [cytosol] + phosphatidylethanolamine ditetradec 7 enoyl n C141 [periplasm]
   Genes: msbA

212. phosphatidylethanolamine transport via ABC system n C160 periplasm
   ATP [cytosol] + H2O [cytosol] + phosphatidylethanolamine dihexadecanoyl n C160 [cytosol] → ADP [cytosol] + H [cytosol] + Phosphate [cytosol] + phosphatidylethanolamine dihexadecanoyl n C160 [periplasm]
   Genes: msbA

213. phosphatidylethanolamine transport via ABC system n C161 periplasm
   ATP [cytosol] + H2O [cytosol] + phosphatidylethanolamine dihexadec 9enoyl n C161 [cytosol] → ADP [cytosol] + H [cytosol] + Phosphate [cytosol] + phosphatidylethanolamine dihexadec 9enoyl n C161 [periplasm]
   Genes: msbA

214. phosphatidylethanolamine transport via ABC system n C180 periplasm
   ATP [cytosol] + H2O [cytosol] + phosphatidylethanolamine dioctadecanoyl n C180 [cytosol] → ADP [cytosol] + H [cytosol] + Phosphate [cytosol] + phosphatidylethanolamine dioctadecanoyl n C180 [periplasm]
   Genes: msbA

215. phosphatidylethanolamine transport via ABC system n C181 periplasm
   ATP [cytosol] + H2O [cytosol] + phosphatidylethanolamine dioctadec 11 enoyl n C181 [cytosol] → ADP [cytosol] + H [cytosol] + Phosphate [cytosol] + phosphatidylethanolamine dioctadec 11 enoyl n C181 [periplasm]
   Genes: msbA

216. phosphatidylglycerol transport via ABC system n C120 periplasm
   ATP [cytosol] + H2O [cytosol] + Phosphatidylglycerol didodecanoyl n C120 [cytosol] → ADP [cytosol] + H [cytosol] + Phosphate [cytosol] + Phosphatidylglycerol didodecanoyl n C120 [periplasm]
   Genes: msbA

217. phosphatidylglycerol transport via ABC system n C140 periplasm
   ATP [cytosol] + H2O [cytosol] + Phosphatidylglycerol ditetradecanoyl n C140 [cytosol] → ADP [cytosol] + H [cytosol] + Phosphate [cytosol] + Phosphatidylglycerol ditetradecanoyl n C140 [periplasm]
   Genes: msbA

218. phosphatidylglycerol transport via ABC system n C141 periplasm
   ATP [cytosol] + H2O [cytosol] + Phosphatidylglycerol ditetradec 7 enoyl n C141 [cytosol] → ADP [cytosol] + H [cytosol] + Phosphate [cytosol] + Phosphatidylglycerol ditetradec 7 enoyl n C141 [periplasm]
   Genes: msbA

219. phosphatidylglycerol transport via ABC system n C160 periplasm
   ATP [cytosol] + H2O [cytosol] + Phosphatidylglycerol dihexadecanoyl n C160 [cytosol] → ADP [cytosol] + H [cytosol] + Phosphate [cytosol] + Phosphatidylglycerol dihexadecanoyl n C160 [periplasm]
   Genes: msbA

220. phosphatidylglycerol transport via ABC system n C161 periplasm
   ATP [cytosol] + H2O [cytosol] + Phosphatidylglycerol dihexadec 9 enoyl n C161 [cytosol] → ADP [cytosol] + H [cytosol] + Phosphate [cytosol] + Phosphatidylglycerol dihexadec 9 enoyl n C161 [periplasm]
   Genes: msbA

221. phosphatidylglycerol transport via ABC system n C180 periplasm
   ATP [cytosol] + H2O [cytosol] + Phosphatidylglycerol dioctadecanoyl n C180 [cytosol] → ADP [cytosol] + H [cytosol] + Phosphate [cytosol] + Phosphatidylglycerol dioctadecanoyl n C180 [periplasm]
   Genes: msbA

222. phosphatidylglycerol transport via ABC system n C181 periplasm
   ATP [cytosol] + H2O [cytosol] + Phosphatidylglycerol dioctadec 11 enoyl n C181 [cytosol] → ADP [cytosol] + H [cytosol] + Phosphate [cytosol] + Phosphatidylglycerol dioctadec 11 enoyl n C181 [periplasm]
   Genes: msbA

223. phosphatidylglycerophosphate transport via ABC system n C120 periplasm
   ATP [cytosol] + H2O [cytosol] + Phosphatidylglycerophosphate didodecanoyl n C120 [cytosol] → ADP [cytosol] + H [cytosol] + Phosphate [cytosol] + Phosphatidylglycerophosphate didodecanoyl n C120 [periplasm]
   Genes: msbA

224. phosphatidylglycerophosphate transport via ABC system n C140 periplasm
   ATP [cytosol] + H2O [cytosol] + Phosphatidylglycerophosphate ditetradecanoyl n C140 [cytosol] → ADP [cytosol] + H [cytosol] + Phosphate [cytosol] + Phosphatidylglycerophosphate ditetradecanoyl n C140 [periplasm]
   Genes: msbA

225. phosphatidylglycerophosphate transport via ABC system n C141 periplasm
   ATP [cytosol] + H2O [cytosol] + Phosphatidylglycerophosphate ditetradec 7 enoyl n C141 [cytosol] → ADP [cytosol] + H [cytosol] + Phosphate [cytosol] + Phosphatidylglycerophosphate ditetradec 7 enoyl n C141 [periplasm]
   Genes: msbA

226. phosphatidylglycerophosphate transport via ABC system n C160 periplasm
   ATP [cytosol] + H2O [cytosol] + Phosphatidylglycerophosphate dihexadecanoyl n C160 [cytosol] → ADP [cytosol] + H [cytosol] + Phosphate [cytosol] + Phosphatidylglycerophosphate dihexadecanoyl n C160 [periplasm]
   Genes: msbA

227. phosphatidylglycerophosphate transport via ABC system n C161 periplasm
   ATP [cytosol] + H2O [cytosol] + Phosphatidylglycerophosphate dihexadec 9 enoyl n C161 [cytosol] → ADP [cytosol] + H [cytosol] + Phosphate [cytosol] + Phosphatidylglycerophosphate dihexadec 9 enoyl n C161 [periplasm]
   Genes: msbA

228. phosphatidylglycerophosphate transport via ABC system n C180 periplasm
   ATP [cytosol] + H2O [cytosol] + Phosphatidylglycerophosphate dioctadecanoyl n C180 [cytosol] → ADP [cytosol] + H [cytosol] + Phosphate [cytosol] + Phosphatidylglycerophosphate dioctadecanoyl n C180 [periplasm]
   Genes: msbA

229. phosphatidylglycerophosphate transport via ABC system n C181 periplasm
   ATP [cytosol] + H2O [cytosol] + Phosphatidylglycerophosphate dioctadec 11 enoyl n C181 [cytosol] → ADP [cytosol] + H [cytosol] + Phosphate [cytosol] + Phosphatidylglycerophosphate dioctadec 11 enoyl n C181 [periplasm]
   Genes: msbA

230. protoheme transport via ABC system periplasm, EC 3.6.3.41
   ATP [cytosol] + H2O [cytosol] + Protoheme [cytosol] → ADP [cytosol] + H [cytosol] + Phosphate [cytosol] + Protoheme [periplasm]
   Genes: ccmA and ccmB and ccmC

231. L phenylalanine reversible transport via proton symport periplasm
   H [periplasm] + L Phenylalanine [periplasm] ⇌ H [cytosol] + L Phenylalanine [cytosol]
   Genes: pheP or aroP

232. Pantothenate sodium symporter periplasm
   Sodium [periplasm] + R Pantothenate [periplasm] → Sodium [cytosol] + R Pantothenate [cytosol]
   Genes: panF

233. propanal transport via channel periplasm
   Propanal [cytosol] ⇌ Propanal [periplasm]

234. NaPropionate symporter periplasm
   Sodium [periplasm] + Propionate n C30 [periplasm] → Sodium [cytosol] + Propionate n C30 [cytosol]
   Genes: putP

235. 3 phenylpropionate transport via proton symport reversible periplasm
   H [periplasm] + Phenylpropanoate [periplasm] ⇌ H [cytosol] + Phenylpropanoate [cytosol]
   Genes: hcaT

236. L Prolinylglycine Pro Gly transport via ABC system periplasm
   ATP [cytosol] + H2O [cytosol] + L Prolinylglycine [periplasm] → ADP [cytosol] + H [cytosol] + Phosphate [cytosol] + L Prolinylglycine [cytosol]
   Genes: dppA and dppB and dppC and dppD and dppF

237. L proline transport via ABC system periplasm
   ATP [cytosol] + H2O [cytosol] + L Proline [periplasm] → ADP [cytosol] + H [cytosol] + Phosphate [cytosol] + L Proline [cytosol]
   Genes: proV and proW and proX

238. L proline reversible transport via proton symport periplasm
   H [periplasm] + L Proline [periplasm] ⇌ H [cytosol] + L Proline [cytosol]
   Genes: proP

239. NaProline L symporter periplasm
   Sodium [periplasm] + L Proline [periplasm] → Sodium [cytosol] + L Proline [cytosol]
   Genes: putP

240. psicoselysine transport via proton symport periplasm
   H [periplasm] + psicoselysine [periplasm] → H [cytosol] + psicoselysine [cytosol]
   Genes: frlA

241. putrescine transport via ABC system periplasm, EC 3.6.3.31
   ATP [cytosol] + H2O [cytosol] + Putrescine [periplasm] → ADP [cytosol] + H [cytosol] + Phosphate [cytosol] + Putrescine [cytosol]
   Genes: (ydcS and ydcT and ydcU and ydcV) or (potF and potG and potH and potI) or (potA and potB and potC and potD)

242. putrescineornithine antiporter periplasm
   Ornithine [cytosol] + Putrescine [periplasm] ⇌ Putrescine [cytosol] + Ornithine [periplasm]
   Genes: potE

243. arginineornithine antiporter periplasm
   Ornithine [cytosol] + L Arginine [periplasm] ⇌ L Arginine [cytosol] + Ornithine [periplasm]
   Genes: ydgI

244. Arginineagmatine antiport periplasm
   Agmatine [cytosol] + L Arginine [periplasm] ⇌ L Arginine [cytosol] + Agmatine [periplasm]
   Genes: adiC

245. L arginine transport out via proton antiport cytoplasm to periplasm
   L Arginine [cytosol] + H [periplasm] → H [cytosol] + L Arginine [periplasm]
   Genes: argO

246. L arginine transport via ABC system periplasm, EC 3.6.3.21
   ATP [cytosol] + H2O [cytosol] + L Arginine [periplasm] → ADP [cytosol] + L Arginine [cytosol] + H [cytosol] + Phosphate [cytosol]
   Genes: (argT and hisM and hisP and hisQ) or (artI and artJ and artM and artP and artQ)

247. ornithine transport via ABC system periplasm, EC 3.6.3.21
   ATP [cytosol] + H2O [cytosol] + Ornithine [periplasm] → ADP [cytosol] + H [cytosol] + Ornithine [cytosol] + Phosphate [cytosol]
   Genes: argT and hisM and hisP and hisQ

248. putrescine transport in via proton symport
   H [periplasm] + Putrescine [periplasm] → H [cytosol] + Putrescine [cytosol]
   Genes: puuP or potE

249. D ribose transport via ABC system periplasm, EC 3.6.3.17
   ATP [cytosol] + H2O [cytosol] + D Ribose [periplasm] → ADP [cytosol] + H [cytosol] + Phosphate [cytosol] + D Ribose [cytosol]
   Genes: (yjfF and ytfQ and ytfR and ytfT) or (rbsA and rbsB and rbsC and rbsD) or (alsA and alsB and alsC)

250. L rhamnose transport via proton symport periplasm
   H [periplasm] + L Rhamnose [periplasm] → H [cytosol] + L Rhamnose [cytosol]
   Genes: rhaT

251. D sorbitol transport via PEPPyr PTS periplasm
   Phosphoenolpyruvate [cytosol] + D Sorbitol [periplasm] → Pyruvate [cytosol] + D Sorbitol 6 phosphate [cytosol]
   Genes: ptsH and ptsI and srlA and srlB and srlE

252. L serine reversible transport via proton symport periplasm
   H [periplasm] + L Serine [periplasm] ⇌ H [cytosol] + L Serine [cytosol]
   Genes: sdaC or tdcC

253. L serine via sodium symport periplasm
   Sodium [periplasm] + L Serine [periplasm] → Sodium [cytosol] + L Serine [cytosol]
   Genes: sstT

254. shikimate transport in via proton symport periplasm
   H [periplasm] + Shikimate [periplasm] → H [cytosol] + Shikimate [cytosol]
   Genes: shiA

255. spermidine transport via ABC system periplasm, EC 3.6.3.31
   ATP [cytosol] + H2O [cytosol] + Spermidine [periplasm] → ADP [cytosol] + H [cytosol] + Phosphate [cytosol] + Spermidine [cytosol]
   Genes: (potA and potB and potC and potD) or (ydcS and ydcT and ydcU and ydcV)

256. sucrose transport via PEPPyr periplasm
   Phosphoenolpyruvate [cytosol] + Sucrose [periplasm] → Pyruvate [cytosol] + Sucrose 6 phosphate [cytosol]
   Genes: crr and murP and ptsH and ptsI

257. sulfoacetate transport via ABC system periplasm
   ATP [cytosol] + H2O [cytosol] + sulfoacetate [periplasm] → ADP [cytosol] + H [cytosol] + Phosphate [cytosol] + sulfoacetate [cytosol]
   Genes: ssuA and ssuB and ssuC

258. taurine transport via ABC system periplasm, EC 3.6.3.36
   ATP [cytosol] + H2O [cytosol] + Taurine [periplasm] → ADP [cytosol] + H [cytosol] + Phosphate [cytosol] + Taurine [cytosol]
   Genes: tauA and tauB and tauC

259. thioldisulfide reductase DsbC
   fused thioldisulfide interchange protein reduced [cytosol] + protein disulfide isomerase II oxidized [periplasm] → fused thioldisulfide interchange protein oxidized [cytosol] + protein disulfide isomerase II reduced [periplasm]
   Genes: dsbC and dsbD

260. thioldisulfide reductase DsbG
   fused thioldisulfide interchange protein reduced [cytosol] + periplasmic disulfide isomerasethiol disulphide oxidase oxidized [periplasm] → fused thioldisulfide interchange protein oxidized [cytosol] + periplasmic disulfide isomerasethiol disulphide oxidase reduced [periplasm]
   Genes: dsbD and dsbG

261. thymidine transport in via proton symport periplasm
   H [periplasm] + Thymidine [periplasm] → H [cytosol] + Thymidine [cytosol]
   Genes: nupG or nupC

262. thymidine transport in via proton symport reversible periplasm
   H [periplasm] + Thymidine [periplasm] ⇌ H [cytosol] + Thymidine [cytosol]
   Genes: xapB

263. thiamine transport via ABC system periplasm
   ATP [cytosol] + H2O [cytosol] + Thiamin [periplasm] → ADP [cytosol] + H [cytosol] + Phosphate [cytosol] + Thiamin [cytosol]
   Genes: thiB and thiP and thiQ

264. thymine transport out via proton antiport periplasm
   Thymine [cytosol] + H [periplasm] → H [cytosol] + Thymine [periplasm]

265. trehalose transport via PEPPyr PTS periplasm, EC 2.7.1.69
   Phosphoenolpyruvate [cytosol] + Trehalose [periplasm] → Pyruvate [cytosol] + alpha alpha Trehalose 6 phosphate [cytosol]
   Genes: crr and ptsH and ptsI and treB

266. L tryptophan reversible transport via proton symport periplasm
   H [periplasm] + L Tryptophan [periplasm] ⇌ H [cytosol] + L Tryptophan [cytosol]
   Genes: aroP or mtr or tnaB

267. L tyrosine reversible transport via proton symport periplasm
   H [periplasm] + L Tyrosine [periplasm] ⇌ H [cytosol] + L Tyrosine [cytosol]
   Genes: tyrP or aroP or pheP

268. uracil transport in via proton symport periplasm
   H [periplasm] + Uracil [periplasm] → H [cytosol] + Uracil [cytosol]
   Genes: uraA

269. uracil transport in via proton symport reversible periplasm
   H [periplasm] + Uracil [periplasm] ⇌ H [cytosol] + Uracil [cytosol]
   Genes: rutG

270. Urea transport via facilitate diffusion periplasm
   Urea [periplasm] ⇌ Urea [cytosol]
   Genes: glpF

271. uridine transport in via proton symport periplasm
   H [periplasm] + Uridine [periplasm] → H [cytosol] + Uridine [cytosol]
   Genes: nupG or nupC

272. uridine transport in via proton symport reversible periplasm
   H [periplasm] + Uridine [periplasm] ⇌ H [cytosol] + Uridine [cytosol]
   Genes: xapB

273. L valine transport via ABC system periplasm
   ATP [cytosol] + H2O [cytosol] + L Valine [periplasm] → ADP [cytosol] + H [cytosol] + Phosphate [cytosol] + L Valine [cytosol]
   Genes: livF and livG and livH and livJ and livM

274. L valine reversible transport via proton symport periplasm
   H [periplasm] + L Valine [periplasm] ⇌ H [cytosol] + L Valine [cytosol]
   Genes: brnQ

275. xanthine transport in via proton symport periplasm
   H [periplasm] + Xanthine [periplasm] → H [cytosol] + Xanthine [cytosol]
   Genes: xanP

276. xanthine reversible transport periplasm
   Xanthine [periplasm] ⇌ Xanthine [cytosol]

277. Xanthosine transport via proton symport periplasm
   H [periplasm] + Xanthosine [periplasm] ⇌ H [cytosol] + Xanthosine [cytosol]
   Genes: xapB

278. L xylulose transport in via proton symport periplasm
   H [periplasm] + L Xylulose [periplasm] → H [cytosol] + L Xylulose [cytosol]
   Genes: yiaM and yiaN and yiaO

279. D xylose transport via ABC system periplasm
   ATP [cytosol] + H2O [cytosol] + D Xylose [periplasm] → ADP [cytosol] + H [cytosol] + Phosphate [cytosol] + D Xylose [cytosol]
   Genes: xylF and xylG and xylH

280. D xylose transport in via proton symport periplasm
   H [periplasm] + D Xylose [periplasm] → H [cytosol] + D Xylose [cytosol]
   Genes: xylE

281. L arabinose transport via ABC system periplasm, EC 3.6.3.17
   ATP [cytosol] + H2O [cytosol] + L Arabinose [periplasm] → ADP [cytosol] + L Arabinose [cytosol] + H [cytosol] + Phosphate [cytosol]
   Genes: araF and araG and araH

282. L arabinose transport via proton symport periplasm
   L Arabinose [periplasm] + H [periplasm] ⇌ L Arabinose [cytosol] + H [cytosol]
   Genes: araE

283. L arabinose transport via proton antiport periplasm
   L Arabinose [cytosol] + H [periplasm] → H [cytosol] + L Arabinose [periplasm]
   Genes: ydeA

284. LysineCadaverine antiporter periplasm
   1 5 Diaminopentane [cytosol] + H [periplasm] + L Lysine [periplasm] → H [cytosol] + L Lysine [cytosol] + 1 5 Diaminopentane [periplasm]
   Genes: cadB

285. L lysine transport out via proton antiport cytoplasm to periplasm
   L Lysine [cytosol] + H [periplasm] → H [cytosol] + L Lysine [periplasm]
   Genes: argO

286. L lysine transport via ABC system periplasm, EC 3.6.3.21
   ATP [cytosol] + H2O [cytosol] + L Lysine [periplasm] → ADP [cytosol] + H [cytosol] + L Lysine [cytosol] + Phosphate [cytosol]
   Genes: argT and hisM and hisP and hisQ

287. L lysine transport in via proton symport periplasm
   H [periplasm] + L Lysine [periplasm] → H [cytosol] + L Lysine [cytosol]
   Genes: lysP

288. D carnitine transport via ABC system periplasm
   ATP [cytosol] + H2O [cytosol] + D Carnitine [periplasm] → ADP [cytosol] + D Carnitine [cytosol] + H [cytosol] + Phosphate [cytosol]
   Genes: proV and proW and proX

289. D carnitine outward transport H antiport
   D Carnitine [periplasm] + H [periplasm] ⇌ D Carnitine [cytosol] + H [cytosol]
   Genes: proP

290. L carnitineD carnitine antiporter periplasm
   D Carnitine [cytosol] + L Carnitine [periplasm] → L Carnitine [cytosol] + D Carnitine [periplasm]
   Genes: caiT

291. L cysteine export via ABC system cytoplasm to periplasm, EC 3.6.3.21
   ATP [cytosol] + L Cysteine [cytosol] + H2O [cytosol] → ADP [cytosol] + H [cytosol] + Phosphate [cytosol] + L Cysteine [periplasm]
   Genes: cydC and cydD

292. L cysteine uptake via ABC system periplasm, EC 3.6.3.21
   ATP [cytosol] + H2O [cytosol] + L Cysteine [periplasm] → ADP [cytosol] + L Cysteine [cytosol] + H [cytosol] + Phosphate [cytosol]

293. L cysteine export via facilitated transport
   L Cysteine [cytosol] → L Cysteine [periplasm]
   Genes: eamB or eamA

294. formate transport via proton symport uptake only periplasm
   Formate [periplasm] + H [periplasm] → Formate [cytosol] + H [cytosol]
   Genes: focA or focB

295. formate transport via diffusion cytoplasm to periplasm
   Formate [cytosol] → Formate [periplasm]
   Genes: focA or focB

296. glutathione export via ABC system cytoplasm to periplasm
   ATP [cytosol] + Reduced glutathione [cytosol] + H2O [cytosol] → ADP [cytosol] + H [cytosol] + Phosphate [cytosol] + Reduced glutathione [periplasm]
   Genes: cydC and cydD

297. Reduced glutathione via ABC system periplasm
   ATP [cytosol] + H2O [cytosol] + Reduced glutathione [periplasm] → ADP [cytosol] + Reduced glutathione [cytosol] + H [cytosol] + Phosphate [cytosol]
   Genes: gsiA and gsiB and gsiC and gsiD

298. Indole transport via proton symport irreversible periplasm
   H [cytosol] + Indole [cytosol] → H [periplasm] + Indole [periplasm]
   Genes: acrE and acrF

299. Indole transport via proton symport reversible periplasm
   H [periplasm] + Indole [periplasm] ⇌ H [cytosol] + Indole [cytosol]
   Genes: mtr

300. Lactose transport via proton aniport periplasm
   Lactose [cytosol] + H [periplasm] → H [cytosol] + Lactose [periplasm]
   Genes: setB or setA or ydeA

301. Lactose transport via proton symport periplasm
   H [periplasm] + Lactose [periplasm] ⇌ H [cytosol] + Lactose [cytosol]
   Genes: lacY

302. melibiose transport in via symport periplasm
   H [periplasm] + Melibiose [periplasm] → H [cytosol] + Melibiose [cytosol]
   Genes: melB

303. melibiose transport in via antiport periplasm
   Melibiose [cytosol] + H [periplasm] → H [cytosol] + Melibiose [periplasm]
   Genes: ydeA

304. L threonine transport via ABC system periplasm
   ATP [cytosol] + H2O [cytosol] + L Threonine [periplasm] → ADP [cytosol] + H [cytosol] + Phosphate [cytosol] + L Threonine [cytosol]
   Genes: livF and livG and livH and livJ and livM

305. L threonine efflux transport via proton antiport periplasm
   L Threonine [cytosol] + H [periplasm] → H [cytosol] + L Threonine [periplasm]
   Genes: rhtA or rhtC

306. L threonine reversible transport via proton symport periplasm
   H [periplasm] + L Threonine [periplasm] ⇌ H [cytosol] + L Threonine [cytosol]
   Genes: tdcC

307. L threonine via sodium symport periplasm
   Sodium [periplasm] + L Threonine [periplasm] → Sodium [cytosol] + L Threonine [cytosol]
   Genes: sstT

Subsystem: Transport  Inner Membrane